# Taurine and hypotaurine metabolism - Helicobacter pylori SouthAfrica20
KEGG pathway hpys00430
Organism: Helicobacter pylori SouthAfrica20 (Prokaryotes > Bacteria > Campylobacterota > Helicobacter)
Derived from the reference map by orthology, which does not show that the pathway is active here.
Class: Metabolism > Metabolism of other amino acids

Phosphate acetyltransferase-acetate kinase pathway, acetyl-CoA => acetate (module M00579, complete in this genome):
Step 1: Acetyl-CoA <=> Acetyl phosphate. Acetyl-CoA + Orthophosphate <=> CoA + Acetyl phosphate (R00230, EC 2.3.1.8). Catalysed by phosphate acetyltransferase: pta (HPSA20_0957).
Step 2: Acetyl phosphate <=> Acetate. ATP + Acetate <=> ADP + Acetyl phosphate (R00315, EC 2.7.2.1). Catalysed by acetate kinase: ackA (HPSA20_0956).

Further reactions:
  Taurine => 5-L-Glutamyl-taurine. (5-L-Glutamyl)-peptide + Taurine <=> Peptide + 5-L-Glutamyl-taurine (R01687, EC 2.3.2.2). Catalysed by gamma-glutamyltranspeptidase / glutathione hydrolase: ggt (HPSA20_1195).
  L-Alanine <=> Pyruvate. L-Alanine + NAD+ + H2O <=> Pyruvate + Ammonia + NADH + H+ (R00396, EC 1.4.1.1). Catalysed by alanine dehydrogenase: HPSA20_1617.

Modules complete in this genome:
  Phosphate acetyltransferase-acetate kinase pathway, acetyl-CoA => acetate (M00579)
